# De Novo Triacylglycerol Biosynthesis TG(18:0/20:3(5Z,8Z,11Z)/20:3(8Z,11Z,14Z)) (SMP0090013, PW091033)

Organism: Rattus norvegicus
Category: Metabolite Pathway / Metabolic

## Reactions and transport
1. NADH + Dihydroxyacetone phosphate + Hydrogen Ion => NAD + Glycerol 3-phosphate; catalysed by Glycerol-3-phosphate dehydrogenase [NAD(+)], cytoplasmic (Gpd1l)
2. Stearoyl-CoA + Glycerol 3-phosphate => Coenzyme A + LPA(18:0/0:0); catalysed by Glycerol-3-phosphate acyltransferase 2, mitochondrial (Gpat2)
3. Transport: LPA(18:0/0:0) [Mitochondrial Outer Membrane] => LPA(18:0/0:0) [Endoplasmic Reticulum Membrane]
4. LPA(18:0/0:0) + Meadoyl-CoA => Coenzyme A + PA(18:0/20:3(5Z,8Z,11Z)); catalysed by 1-acylglycerol-3-phosphate O-acyltransferase 1
5. Water + PA(18:0/20:3(5Z,8Z,11Z)) => DG(18:0/20:3(5Z,8Z,11Z)/0:0) + Phosphate; catalysed by Lipin 2
6. Dihomo-gamma-Linolenoyl-CoA + DG(18:0/20:3(5Z,8Z,11Z)/0:0) => Coenzyme A + TG(18:0/20:3(5Z,8Z,11Z)/20:3(8Z,11Z,14Z)); catalysed by Diacylglycerol O-acyltransferase (Dgat1)

## Linked pathways
Glycolysis via Dihydroxyacetone phosphate

## Proteins
Glycerol-3-phosphate dehydrogenase [NAD(+)] (Gpd1l, D3ZAP9); Glycerol-3-phosphate acyltransferase 2, mitochondrial (Gpat2, D3ZI76); 1-acylglycerol-3-phosphate O-acyltransferase 1; Lipin 2; Diacylglycerol O-acyltransferase 1 (Dgat1, Q9ERM3)

## Metabolites
Coenzyme A; DG(18:0/20:3(5Z,8Z,11Z)/0:0); Dihomo-gamma-Linolenoyl-CoA; Dihydroxyacetone phosphate; Glycerol 3-phosphate; Hydrogen Ion; LPA(18:0/0:0); Meadoyl-CoA; NAD; NADH; PA(18:0/20:3(5Z,8Z,11Z)); Phosphate; Stearoyl-CoA; TG(18:0/20:3(5Z,8Z,11Z)/20:3(8Z,11Z,14Z)); Water

## Description
A triglyceride (TG, triacylglycerol, TAG, or triacylglyceride) is an ester derived from glycerol and three fatty acids. Triglycerides are the main constituents of body fat in humans and other animals, as well as vegetable fat. They are also present in the blood to enable the bidirectional transference of adipose fat and blood glucose from the liver, and are a major component of human skin oils (Wikipedia). De novo biosynthesis of triglycerides is also known as the phosphatidic acid pathway, and it is mainly associated with the liver and adipose tissue. All membrane-localized enzymes are coloured dark green in the image. First, dihydroxyacetone phosphate (or glycerone phosphate) from glycolysis is used by the cytosolic enzyme glycerol-3-phosphate dehydrogenase [NAD(+)] to synthesize sn-glycerol 3-phosphate. Second, the mitochondrial outer membrane enzyme glycerol-3-phosphate acyltransferase esterifies an acyl-group to the sn-1 position of sn-glycerol 3-phosphate to form 1-acyl-sn-glycerol 3-phosphate (lysophosphatidic acid or LPA). The next three steps are localized to the endoplasmic reticulum membrane. The enzyme 1-acyl-sn-glycerol-3-phosphate acyltransferase converts LPA into phosphatidic acid (1,2-diacyl-sn-glycerol 3-phosphate) by esterifying an acyl-group to the sn-2 position of the glycerol backbone. Next, magnesium-dependent phosphatidate phosphatase catalyzes the conversion of phosphatidic acid into diacylglycerol. Last, the enzyme diacylglycerol O-acyltransferase synthesizes triacylglycerol from diacylglycerol and a fatty acyl-CoA.

## References
PMID 15057822, PMID 22673903